# 2-Oxocarboxylic acid metabolism - Aeromonas hydrophila YL17
KEGG pathway ahd01210
Organism: Aeromonas hydrophila YL17 (Prokaryotes > Bacteria > other Gammaproteobacteria > Aeromonas)
The steps and any description are KEGG's general ones. This genome's genes are matched to them by orthology.
Class: Pathway map

2-Oxocarboxylic acids, also called 2-oxo acids and alpha-keto acids, are the most elementary set of metabolites that includes pyruvate (2-oxopropanoate), 2-oxobutanoate, oxaloacetate (2-oxosuccinate) and 2-oxoglutarate. This diagram illustrates the architecture of chain extension and modification reaction modules for 2-oxocarboxylic acids. The chain extension module RM001 is a tricarboxylic pathway where acetyl-CoA derived carbon is used to extend the chain length by one. The chain modification modules RM002 (including RM032) and RM033, together with a reductive amination step (RC00006 or RC00036), generate basic and branched-chain amino acids, respectively. The modification module RM030 is used in the biosynthesis of glucosinolates, a class of plant secondary metabolites, for conversion to oxime followed by addition of thio-glucose moiety. Furthermore, the chain extension from 2-oxoadipate to 2-oxosuberate is followed by coenzyme B biosynthesis in methonogenic archaea.

Valine/isoleucine biosynthesis, pyruvate => valine / 2-oxobutanoate => isoleucine (module M00019, complete in this genome)
(1) Pyruvate => (S)-2-Acetolactate. (S)-2-Acetolactate + CO2 <=> 2 Pyruvate (R00226, EC 2.2.1.6). Catalysed by acetolactate synthase I/II/III large subunit: AI20_13590, AI20_14810, AI20_20020; acetolactate synthase I/III small subunit: ilvH (AI20_14805); acetolactate synthase II small subunit: AI20_20025.
(2) (S)-2-Acetolactate <=> 3-Hydroxy-3-methyl-2-oxobutanoic acid (R05071, EC 1.1.1.86). Catalysed by ketol-acid reductoisomerase: AI20_18740.
(3) 3-Hydroxy-3-methyl-2-oxobutanoic acid => (R)-2,3-Dihydroxy-3-methylbutanoate. (R)-2,3-Dihydroxy-3-methylbutanoate + NADP+ <=> 3-Hydroxy-3-methyl-2-oxobutanoic acid + NADPH + H+ (R04440, EC 1.1.1.86). Catalysed by ketol-acid reductoisomerase: AI20_18740.
* Alternative to steps 2-3: (S)-2-Acetolactate => (R)-2,3-Dihydroxy-3-methylbutanoate. (R)-2,3-Dihydroxy-3-methylbutanoate + NADP+ <=> (S)-2-Acetolactate + NADPH + H+ (R04439, EC 1.1.1.86). Catalysed by ketol-acid reductoisomerase: AI20_18740.
(4) (R)-2,3-Dihydroxy-3-methylbutanoate => 3-Methyl-2-oxobutanoic acid. (R)-2,3-Dihydroxy-3-methylbutanoate <=> 3-Methyl-2-oxobutanoic acid + H2O (R04441, EC 4.2.1.9). Catalysed by dihydroxy-acid dehydratase: AI20_20035.
(5) 3-Methyl-2-oxobutanoic acid <=> L-Valine. L-Valine + 2-Oxoglutarate <=> 3-Methyl-2-oxobutanoic acid + L-Glutamate (R01214, EC 2.6.1.42). Catalysed by branched-chain amino acid aminotransferase: AI20_20030.
(6) New starting compound: 2-Oxobutanoate => (S)-2-Aceto-2-hydroxybutanoate. Pyruvate + 2-Oxobutanoate <=> (S)-2-Aceto-2-hydroxybutanoate + CO2 (R08648, EC 2.2.1.6). Catalysed by acetolactate synthase I/II/III large subunit: AI20_13590, AI20_14810, AI20_20020; acetolactate synthase I/III small subunit: ilvH; acetolactate synthase II small subunit: AI20_20025.
(7) (S)-2-Aceto-2-hydroxybutanoate <=> (R)-3-Hydroxy-3-methyl-2-oxopentanoate (R05069, EC 1.1.1.86). Catalysed by ketol-acid reductoisomerase: AI20_18740.
(8) (R)-3-Hydroxy-3-methyl-2-oxopentanoate => (R)-2,3-Dihydroxy-3-methylpentanoate. (R)-2,3-Dihydroxy-3-methylpentanoate + NADP+ <=> (R)-3-Hydroxy-3-methyl-2-oxopentanoate + NADPH + H+ (R05068, EC 1.1.1.86). Catalysed by ketol-acid reductoisomerase: AI20_18740.
(9) (R)-2,3-Dihydroxy-3-methylpentanoate => (S)-3-Methyl-2-oxopentanoic acid. (R)-2,3-Dihydroxy-3-methylpentanoate <=> (S)-3-Methyl-2-oxopentanoic acid + H2O (R05070, EC 4.2.1.9). Catalysed by dihydroxy-acid dehydratase: AI20_20035.
(10) (S)-3-Methyl-2-oxopentanoic acid <=> L-Isoleucine. L-Isoleucine + 2-Oxoglutarate <=> (S)-3-Methyl-2-oxopentanoic acid + L-Glutamate (R02199, EC 2.6.1.42). Catalysed by branched-chain amino acid aminotransferase: AI20_20030.

Citrate cycle, first carbon oxidation, oxaloacetate => 2-oxoglutarate (module M00010, complete in this genome)
(1) Oxaloacetate + Acetyl-CoA => Citrate. Citrate + CoA <=> Acetyl-CoA + H2O + Oxaloacetate (R00351, EC 2.3.3.1, 2.3.3.5). Catalysed by citrate synthase: gltA (AI20_09560); 2-methylcitrate synthase: AI20_08345.
(2) Citrate => Isocitrate. Citrate <=> cis-Aconitate + H2O (R01325, EC 4.2.1.3). Catalysed by aconitate hydratase 2 / 2-methylisocitrate dehydratase: AI20_21810. Then: Isocitrate <=> cis-Aconitate + H2O (R01900, EC 4.2.1.3). Catalysed by aconitate hydratase 2 / 2-methylisocitrate dehydratase: AI20_21810. Alternatively: Citrate <=> Isocitrate (R01324, EC 4.2.1.3). Catalysed by aconitate hydratase 2 / 2-methylisocitrate dehydratase: AI20_21810.
(3) Isocitrate => 2-Oxoglutarate. Isocitrate + NADP+ <=> Oxalosuccinate + NADPH + H+ (R01899, EC 1.1.1.42). Catalysed by isocitrate dehydrogenase: AI20_11960. Then: Oxalosuccinate <=> 2-Oxoglutarate + CO2 (R00268, EC 1.1.1.42). Catalysed by isocitrate dehydrogenase: AI20_11960. Alternatively: Isocitrate + NADP+ <=> 2-Oxoglutarate + CO2 + NADPH + H+ (R00267, EC 1.1.1.42). Catalysed by isocitrate dehydrogenase: AI20_11960. Alternatively: Isocitrate + NAD+ <=> 2-Oxoglutarate + CO2 + NADH + H+ (R00709, EC 1.1.1.41). Catalysed by isocitrate dehydrogenase (NAD+): AI20_13455.

Ornithine biosynthesis, glutamate => ornithine (module M00028, complete in this genome)
(1) L-Glutamate => N-Acetyl-L-glutamate. Acetyl-CoA + L-Glutamate <=> CoA + N-Acetyl-L-glutamate (R00259, EC 2.3.1.1). Catalysed by amino-acid N-acetyltransferase: AI20_06595.
(2) N-Acetyl-L-glutamate => N-Acetyl-L-glutamate 5-phosphate. ATP + N-Acetyl-L-glutamate <=> ADP + N-Acetyl-L-glutamate 5-phosphate (R02649, EC 2.7.2.8). Catalysed by acetylglutamate kinase: AI20_16370.
(3) N-Acetyl-L-glutamate 5-phosphate => N-Acetyl-L-glutamate 5-semialdehyde. N-Acetyl-L-glutamate 5-semialdehyde + Orthophosphate + NADP+ <=> N-Acetyl-L-glutamate 5-phosphate + NADPH + H+ (R03443, EC 1.2.1.38). Catalysed by N-acetyl-gamma-glutamyl-phosphate reductase: AI20_16375.
(4) N-Acetyl-L-glutamate 5-semialdehyde => N-Acetylornithine. N-Acetylornithine + 2-Oxoglutarate <=> N-Acetyl-L-glutamate 5-semialdehyde + L-Glutamate (R02283, EC 2.6.1.11). Catalysed by acetylornithine/N-succinyldiaminopimelate aminotransferase: AI20_03440.
(5) N-Acetylornithine => L-Ornithine. N-Acetylornithine + H2O <=> Acetate + L-Ornithine (R00669, EC 3.5.1.16). Catalysed by acetylornithine deacetylase: AI20_16380.

Leucine biosynthesis, 2-oxoisovalerate => 2-oxoisocaproate (module M00432, complete in this genome)
(1) 3-Methyl-2-oxobutanoic acid + Acetyl-CoA => alpha-Isopropylmalate. alpha-Isopropylmalate + CoA <=> Acetyl-CoA + 3-Methyl-2-oxobutanoic acid + H2O (R01213, EC 2.3.3.13). Catalysed by 2-isopropylmalate synthase: AI20_05820, AI20_14835.
(2) alpha-Isopropylmalate => (2R,3S)-3-Isopropylmalate. alpha-Isopropylmalate <=> 2-Isopropylmaleate + H2O (R03968, EC 4.2.1.33). Catalysed by 3-isopropylmalate/(R)-2-methylmalate dehydratase large subunit: AI20_14845; 3-isopropylmalate/(R)-2-methylmalate dehydratase small subunit: leuD (AI20_14850). Then: (2R,3S)-3-Isopropylmalate <=> 2-Isopropylmaleate + H2O (R04001, EC 4.2.1.33). Catalysed by 3-isopropylmalate/(R)-2-methylmalate dehydratase large subunit: AI20_14845; 3-isopropylmalate/(R)-2-methylmalate dehydratase small subunit: leuD.
(3) (2R,3S)-3-Isopropylmalate => 4-Methyl-2-oxopentanoate. (2R,3S)-3-Isopropylmalate + NAD+ <=> (2S)-2-Isopropyl-3-oxosuccinate + NADH + H+ (R04426, EC 1.1.1.85). Catalysed by 3-isopropylmalate dehydrogenase: AI20_14840. Then: 4-Methyl-2-oxopentanoate + CO2 <=> (2S)-2-Isopropyl-3-oxosuccinate (R01652). Non-enzymatic.

Pyruvate oxidation, pyruvate => acetyl-CoA (module M00307, complete in this genome)
(1) Pyruvate + Thiamin diphosphate => 2-(alpha-Hydroxyethyl)thiamine diphosphate. Pyruvate + Thiamin diphosphate <=> 2-(alpha-Hydroxyethyl)thiamine diphosphate + CO2 (R00014, EC 1.2.4.1, 2.2.1.6). Catalysed by pyruvate dehydrogenase E1 component: aceE (AI20_21775); acetolactate synthase I/II/III large subunit: AI20_13590, AI20_14810, AI20_20020; acetolactate synthase I/III small subunit: ilvH; acetolactate synthase II small subunit: AI20_20025.
(2) 2-(alpha-Hydroxyethyl)thiamine diphosphate + Enzyme N6-(lipoyl)lysine <=> [Dihydrolipoyllysine-residue acetyltransferase] S-acetyldihydrolipoyllysine + Thiamin diphosphate (R03270, EC 1.2.4.1). Catalysed by pyruvate dehydrogenase E1 component: aceE.
(3) [Dihydrolipoyllysine-residue acetyltransferase] S-acetyldihydrolipoyllysine => Acetyl-CoA + Enzyme N6-(dihydrolipoyl)lysine. Acetyl-CoA + Enzyme N6-(dihydrolipoyl)lysine <=> CoA + [Dihydrolipoyllysine-residue acetyltransferase] S-acetyldihydrolipoyllysine (R02569, EC 2.3.1.12). Catalysed by pyruvate dehydrogenase E2 component (dihydrolipoyllysine-residue acetyltransferase): aceF (AI20_21780).
* Alternative to steps 1-3: Pyruvate => Acetyl-CoA. Pyruvate + CoA + NAD+ <=> Acetyl-CoA + CO2 + NADH + H+ (R00209, EC 1.2.1.104). Catalysed by pyruvate dehydrogenase E1 component: aceE; dihydrolipoyl dehydrogenase: AI20_21785; pyruvate dehydrogenase E2 component (dihydrolipoyllysine-residue acetyltransferase): aceF. Alternatively: 2 Reduced ferredoxin + Acetyl-CoA + CO2 + 2 H+ <=> 2 Oxidized ferredoxin + Pyruvate + CoA (R01196, EC 1.2.7.1). Catalysed by pyruvate-ferredoxin/flavodoxin oxidoreductase: AI20_03470, AI20_11700. Alternatively: Pyruvate + CoA + Oxidized flavodoxin <=> Acetyl-CoA + CO2 + Reduced flavodoxin (R10866, EC 1.2.8.1). Catalysed by pyruvate-ferredoxin/flavodoxin oxidoreductase: AI20_03470, AI20_11700.
(4) Enzyme N6-(dihydrolipoyl)lysine => Enzyme N6-(lipoyl)lysine. Enzyme N6-(dihydrolipoyl)lysine + NAD+ <=> Enzyme N6-(lipoyl)lysine + NADH + H+ (R07618, EC 1.8.1.4). Catalysed by dihydrolipoyl dehydrogenase: AI20_21785.

Isoleucine biosynthesis, pyruvate => 2-oxobutanoate (module M00535, partly present)
(1) Pyruvate => (R)-2-Methylmalate. Reaction R07399. No gene is listed for this step.
(2) (R)-2-Methylmalate => 2-Methylmaleate. (R)-2-Methylmalate <=> 2-Methylmaleate + H2O (R03896, EC 4.2.1.35). Catalysed by 3-isopropylmalate/(R)-2-methylmalate dehydratase large subunit: AI20_14845; 3-isopropylmalate/(R)-2-methylmalate dehydratase small subunit: leuD.
(3) 2-Methylmaleate => D-erythro-3-Methylmalate. 2-Methylmaleate + H2O <=> D-erythro-3-Methylmalate (R03898, EC 4.2.1.35). Catalysed by 3-isopropylmalate/(R)-2-methylmalate dehydratase large subunit: AI20_14845; 3-isopropylmalate/(R)-2-methylmalate dehydratase small subunit: leuD.
(4) D-erythro-3-Methylmalate => 2-Oxobutanoate. 2-Oxobutanoate + CO2 + NADH + H+ <=> D-erythro-3-Methylmalate + NAD+ (R00994, EC 1.1.1.85). Catalysed by 3-isopropylmalate dehydrogenase: AI20_14840.

Further reactions
* L-Aspartate => 4-Phospho-L-aspartate. ATP + L-Aspartate <=> ADP + 4-Phospho-L-aspartate (R00480, EC 2.7.2.4). Catalysed by aspartate kinase: AI20_00785, AI20_06590.
* 4-Phospho-L-aspartate => L-Aspartate 4-semialdehyde. L-Aspartate 4-semialdehyde + Orthophosphate + NADP+ <=> 4-Phospho-L-aspartate + NADPH + H+ (R02291, EC 1.2.1.11). Catalysed by aspartate-semialdehyde dehydrogenase: AI20_06045, AI20_09440.
* 2-Oxoglutarate <=> L-Glutamate. L-Alanine + 2-Oxoglutarate <=> Pyruvate + L-Glutamate (R00258, EC 2.6.1.2). Catalysed by alanine-synthesizing transaminase: AI20_06320.
* Links 2-Oxoglutarate + L-Phenylalanine and L-Glutamate + Phenylpyruvate. L-Phenylalanine + 2-Oxoglutarate <=> Phenylpyruvate + L-Glutamate (R00694, EC 2.6.1.1). Catalysed by aspartate aminotransferase: AI20_05450.
* Links 2-Oxoglutarate + L-Tyrosine and L-Glutamate + 3-(4-Hydroxyphenyl)pyruvate. L-Tyrosine + 2-Oxoglutarate <=> 3-(4-Hydroxyphenyl)pyruvate + L-Glutamate (R00734, EC 2.6.1.1). Catalysed by aspartate aminotransferase: AI20_05450.
* 2-Oxoglutarate => Succinyl-CoA. 2-Oxoglutarate + CoA + NAD+ <=> Succinyl-CoA + CO2 + NADH + H+ (R08549, EC 1.2.1.105). Catalysed by 2-oxoglutarate dehydrogenase E1 component: AI20_09535; dihydrolipoyl dehydrogenase: AI20_21785; 2-oxoglutarate dehydrogenase E2 component (dihydrolipoamide succinyltransferase): AI20_09530.
* 2-Oxoadipate => Glutaryl-CoA. 2-Oxoadipate + CoA + NAD+ <=> Glutaryl-CoA + CO2 + NADH + H+ (R01933, EC 1.2.1.-). Catalysed by dihydrolipoyl dehydrogenase: AI20_21785; 2-oxoglutarate dehydrogenase E2 component (dihydrolipoamide succinyltransferase): AI20_09530.
* 2-Oxoadipate <=> L-2-Aminoadipate. L-2-Aminoadipate + 2-Oxoglutarate <=> 2-Oxoadipate + L-Glutamate (R01939, EC 2.6.1.39). Catalysed by 2-aminoadipate transaminase: AI20_01950.
* (S)-2-Acetolactate => (R)-Acetoin. (S)-2-Acetolactate <=> (R)-Acetoin + CO2 (R02948, EC 4.1.1.5). Catalysed by acetolactate decarboxylase: AI20_13595.
* 3-Methyl-2-oxobutanoic acid => 2-Methylpropanoyl-CoA. 3-Methyl-2-oxobutanoic acid + CoA + NAD+ <=> 2-Methylpropanoyl-CoA + CO2 + NADH + H+ (R01210, EC 1.2.1.25). Catalysed by 2-oxoisovalerate dehydrogenase E1 component subunit alpha: AI20_05005; 2-oxoisovalerate dehydrogenase E1 component subunit beta: AI20_05010; dihydrolipoyl dehydrogenase: AI20_21785; 2-oxoisovalerate dehydrogenase E2 component (dihydrolipoyl transacylase): AI20_05015.
* 2-Oxobutanoate <=> (S)-2-Aminobutanoate. (S)-2-Aminobutanoate + 2-Oxoglutarate <=> 2-Oxobutanoate + L-Glutamate (R10991, EC 2.6.1.42). Catalysed by branched-chain amino acid aminotransferase: AI20_20030.
* (S)-3-Methyl-2-oxopentanoic acid => (S)-2-Methylbutanoyl-CoA. (S)-3-Methyl-2-oxopentanoic acid + CoA + NAD+ <=> (S)-2-Methylbutanoyl-CoA + CO2 + NADH + H+ (R03171, EC 1.2.1.25). Catalysed by 2-oxoisovalerate dehydrogenase E1 component subunit alpha: AI20_05005; 2-oxoisovalerate dehydrogenase E1 component subunit beta: AI20_05010; dihydrolipoyl dehydrogenase: AI20_21785; 2-oxoisovalerate dehydrogenase E2 component (dihydrolipoyl transacylase): AI20_05015.
* Oxaloacetate <=> L-Aspartate. L-Aspartate + 2-Oxoglutarate <=> Oxaloacetate + L-Glutamate (R00355, EC 2.6.1.1). Catalysed by aspartate aminotransferase: AI20_05450.
* alpha-Isopropylmalate => (2R,3S)-3-Isopropylmalate. (2R,3S)-3-Isopropylmalate <=> alpha-Isopropylmalate (R10170, EC 4.2.1.33). Catalysed by 3-isopropylmalate/(R)-2-methylmalate dehydratase large subunit: AI20_14845; 3-isopropylmalate/(R)-2-methylmalate dehydratase small subunit: leuD.
* (2R,3S)-3-Isopropylmalate => 4-Methyl-2-oxopentanoate. (2R,3S)-3-Isopropylmalate + NAD+ <=> 4-Methyl-2-oxopentanoate + CO2 + NADH + H+ (R10052, EC 1.1.1.85). Catalysed by 3-isopropylmalate dehydrogenase: AI20_14840.
* 4-Methyl-2-oxopentanoate <=> L-Leucine. L-Leucine + 2-Oxoglutarate <=> 4-Methyl-2-oxopentanoate + L-Glutamate (R01090, EC 2.6.1.42). Catalysed by branched-chain amino acid aminotransferase: AI20_20030.
* 4-Methyl-2-oxopentanoate => 3-Methylbutanoyl-CoA. 4-Methyl-2-oxopentanoate + CoA + NAD+ <=> 3-Methylbutanoyl-CoA + CO2 + NADH + H+ (R01651, EC 1.2.1.25). Catalysed by 2-oxoisovalerate dehydrogenase E1 component subunit alpha: AI20_05005; 2-oxoisovalerate dehydrogenase E1 component subunit beta: AI20_05010; dihydrolipoyl dehydrogenase: AI20_21785; 2-oxoisovalerate dehydrogenase E2 component (dihydrolipoyl transacylase): AI20_05015.
* L-Alanine <=> Pyruvate. L-Alanine + Glyoxylate <=> Pyruvate + Glycine (R00369, EC 2.6.1.-). Catalysed by 2-aminoadipate transaminase: AI20_01950.
* 2-(2'-Methylthio)ethylmalic acid <=> 3-(2'-Methylthio)ethylmalic acid (R08620, EC 4.2.1.170). Catalysed by 3-isopropylmalate/(R)-2-methylmalate dehydratase large subunit: AI20_14845.
* Links 2-Oxo-5-methylthiopentanoic acid and Homomethionine. 2-Oxo-5-methylthiopentanoic acid + L-Amino acid <=> Homomethionine + 2-Oxo acid (R08622, EC 2.6.1.-). Catalysed by branched-chain amino acid aminotransferase: AI20_20030.
* 2-(3'-Methylthio)propylmalic acid <=> 3-(3'-Methylthio)propylmalic acid (R08624, EC 4.2.1.170). Catalysed by 3-isopropylmalate/(R)-2-methylmalate dehydratase large subunit: AI20_14845.
* Links 2-Oxo-6-methylthiohexanoic acid and Dihomomethionine. 2-Oxo-6-methylthiohexanoic acid + L-Amino acid <=> Dihomomethionine + 2-Oxo acid (R08626, EC 2.6.1.-). Catalysed by branched-chain amino acid aminotransferase: AI20_20030.
* 2-(4'-Methylthio)butylmalic acid <=> 3-(4'-Methylthio)butylmalic acid (R08628, EC 4.2.1.170). Catalysed by 3-isopropylmalate/(R)-2-methylmalate dehydratase large subunit: AI20_14845.
* 2-(5'-Methylthio)pentylmalic acid <=> 3-(5'-Methylthio)pentylmalic acid (R08634, EC 4.2.1.170). Catalysed by 3-isopropylmalate/(R)-2-methylmalate dehydratase large subunit: AI20_14845.
* 2-(6'-Methylthio)hexylmalic acid <=> 3-(6'-Methylthio)hexylmalic acid (R08641, EC 4.2.1.170). Catalysed by 3-isopropylmalate/(R)-2-methylmalate dehydratase large subunit: AI20_14845.
* 2-(7'-Methylthio)heptylmalic acid <=> 3-(7'-Methylthio)heptylmalic acid (R08645, EC 4.2.1.170). Catalysed by 3-isopropylmalate/(R)-2-methylmalate dehydratase large subunit: AI20_14845.

Modules complete in this genome
* Valine/isoleucine biosynthesis, pyruvate => valine / 2-oxobutanoate => isoleucine (M00019)
* Ornithine biosynthesis, glutamate => ornithine (M00028)
* Citrate cycle, first carbon oxidation, oxaloacetate => 2-oxoglutarate (M00010)
* Citrate cycle, second carbon oxidation, 2-oxoglutarate => oxaloacetate (M00011)
* Leucine biosynthesis, 2-oxoisovalerate => 2-oxoisocaproate (M00432)
* Pyruvate oxidation, pyruvate => acetyl-CoA (M00307)

Related pathways
* Citrate cycle (TCA cycle); Arginine biosynthesis; Alanine, aspartate and glutamate metabolism; Glycine, serine and threonine metabolism; Cysteine and methionine metabolism; Valine, leucine and isoleucine biosynthesis; Lysine biosynthesis; Lysine degradation; Pyruvate metabolism; Propanoate metabolism; Methane metabolism
